One subsystem of output_pathwaytools_HS (PaulineGHG/aucomana), a genome-scale metabolic model of an organism or community that the file does not name: 3 reactions and 3 genes.

reaction | equation | compartment | EC | gene rule | PMID
nicotinate-nucleotide--dimethylbenzimidazole phosphoribosyltransferase | β-nicotinate D-ribonucleotide + 5-methoxybenzimidazole -> 5-methoxybenzimidazole ribotide phosphate + nicotinate + H+ | cytosol | - | EcHS_A2114 | -
cobalamin 5'-phosphate synthase | adenosylcobinamide-GDP + 5-methoxybenzimidazole ribotide phosphate -> Coα-[α-(5-methoxybenzimidazolyl)]-Coβ-adenosylcobamide 5'-phosphate + GMP + H+ | cytosol | - | EcHS_A2115 | -
alpha-ribazole phosphatase | Coα-[α-(5-methoxybenzimidazolyl)]-Coβ-adenosylcobamide 5'-phosphate + H2O -> Coα-[α-(5-methoxybenzimidazolyl)]-Coβ-adenosylcobamide + phosphate | cytosol | - | EcHS_A0690 | -

Subsystem: 5-methoxybenzimidazolyl adenosylcobamide biosynthesis from adenosylcobinamide-GDP